# Fatty acid metabolism - Alteromonas sp. Mac1
KEGG pathway ale01212
Organism: Alteromonas sp. Mac1 (Prokaryotes > Bacteria > other Gammaproteobacteria > Alteromonas)
Genes are placed on KEGG's reference pathway by orthology. The organism may not use every step.
Class: Pathway map

Fatty acid biosynthesis, elongation (module M00083, complete in this genome):
1) Acetyl-[acyl-carrier protein] + Malonyl-[acyl-carrier protein] => Acetoacetyl-[acp]. Acetyl-[acyl-carrier protein] + Malonyl-[acyl-carrier protein] <=> Acetoacetyl-[acp] + CO2 + Acyl-carrier protein (R04355, EC 2.3.1.179, 2.3.1.41). Catalysed by 3-oxoacyl-[acyl-carrier-protein] synthase I: AV939_12440; 3-oxoacyl-[acyl-carrier-protein] synthase II: AV939_07000.
2) Acetoacetyl-[acp] => (3R)-3-Hydroxybutanoyl-[acyl-carrier protein]. (3R)-3-Hydroxybutanoyl-[acyl-carrier protein] + NADP+ <=> Acetoacetyl-[acp] + NADPH + H+ (R04533, EC 1.1.1.100). Catalysed by 3-oxoacyl-[acyl-carrier protein] reductase: AV939_06860, fabG (AV939_07010), AV939_10065, AV939_14090, AV939_16550.
3) (3R)-3-Hydroxybutanoyl-[acyl-carrier protein] => But-2-enoyl-[acyl-carrier protein]. (3R)-3-Hydroxybutanoyl-[acyl-carrier protein] <=> But-2-enoyl-[acyl-carrier protein] + H2O (R04428, EC 4.2.1.59). Catalysed by 3-hydroxyacyl-[acyl-carrier protein] dehydratase / trans-2-decenoyl-[acyl-carrier protein] isomerase: AV939_05390; 3-hydroxyacyl-[acyl-carrier-protein] dehydratase: AV939_05090.
4) But-2-enoyl-[acyl-carrier protein] => Butyryl-[acp]. Butyryl-[acp] + NAD+ <=> But-2-enoyl-[acyl-carrier protein] + NADH + H+ (R04429, EC 1.3.1.9). Catalysed by enoyl-[acyl-carrier protein] reductase / trans-2-enoyl-CoA reductase (NAD+): AV939_17160.
5) Butyryl-[acp] + Malonyl-[acyl-carrier protein] => 3-Oxohexanoyl-[acp]. Butyryl-[acp] + Malonyl-[acyl-carrier protein] <=> 3-Oxohexanoyl-[acp] + CO2 + Acyl-carrier protein (R04952, EC 2.3.1.179, 2.3.1.41). Catalysed by 3-oxoacyl-[acyl-carrier-protein] synthase I: AV939_12440; 3-oxoacyl-[acyl-carrier-protein] synthase II: AV939_07000.
6) 3-Oxohexanoyl-[acp] => (3R)-3-Hydroxyhexanoyl-[acyl-carrier protein]. (3R)-3-Hydroxyhexanoyl-[acyl-carrier protein] + NADP+ <=> 3-Oxohexanoyl-[acp] + NADPH + H+ (R04953, EC 1.1.1.100). Catalysed by 3-oxoacyl-[acyl-carrier protein] reductase: AV939_06860, fabG, AV939_10065, AV939_14090, AV939_16550.
7) (3R)-3-Hydroxyhexanoyl-[acyl-carrier protein] => trans-Hex-2-enoyl-[acp]. (3R)-3-Hydroxyhexanoyl-[acyl-carrier protein] <=> trans-Hex-2-enoyl-[acp] + H2O (R04954, EC 4.2.1.59). Catalysed by 3-hydroxyacyl-[acyl-carrier protein] dehydratase / trans-2-decenoyl-[acyl-carrier protein] isomerase: AV939_05390; 3-hydroxyacyl-[acyl-carrier-protein] dehydratase: AV939_05090.
8) trans-Hex-2-enoyl-[acp] => Hexanoyl-[acp]. Hexanoyl-[acp] + NAD+ <=> trans-Hex-2-enoyl-[acp] + NADH + H+ (R04955, EC 1.3.1.9). Catalysed by enoyl-[acyl-carrier protein] reductase / trans-2-enoyl-CoA reductase (NAD+): AV939_17160.
9) Hexanoyl-[acp] + Malonyl-[acyl-carrier protein] => 3-Oxooctanoyl-[acp]. Hexanoyl-[acp] + Malonyl-[acyl-carrier protein] <=> 3-Oxooctanoyl-[acp] + CO2 + Acyl-carrier protein (R04957, EC 2.3.1.179, 2.3.1.41). Catalysed by 3-oxoacyl-[acyl-carrier-protein] synthase I: AV939_12440; 3-oxoacyl-[acyl-carrier-protein] synthase II: AV939_07000.
10) 3-Oxooctanoyl-[acp] => (3R)-3-Hydroxyoctanoyl-[acyl-carrier protein]. (3R)-3-Hydroxyoctanoyl-[acyl-carrier protein] + NADP+ <=> 3-Oxooctanoyl-[acp] + NADPH + H+ (R04536, EC 1.1.1.100). Catalysed by 3-oxoacyl-[acyl-carrier protein] reductase: AV939_06860, fabG, AV939_10065, AV939_14090, AV939_16550.
11) (3R)-3-Hydroxyoctanoyl-[acyl-carrier protein] => trans-Oct-2-enoyl-[acp]. (3R)-3-Hydroxyoctanoyl-[acyl-carrier protein] <=> trans-Oct-2-enoyl-[acp] + H2O (R04537, EC 4.2.1.59). Catalysed by 3-hydroxyacyl-[acyl-carrier protein] dehydratase / trans-2-decenoyl-[acyl-carrier protein] isomerase: AV939_05390; 3-hydroxyacyl-[acyl-carrier-protein] dehydratase: AV939_05090.
12) trans-Oct-2-enoyl-[acp] => Octanoyl-[acp]. Octanoyl-[acp] + NAD+ <=> trans-Oct-2-enoyl-[acp] + NADH + H+ (R04958, EC 1.3.1.9). Catalysed by enoyl-[acyl-carrier protein] reductase / trans-2-enoyl-CoA reductase (NAD+): AV939_17160.
13) Octanoyl-[acp] + Malonyl-[acyl-carrier protein] => 3-Oxodecanoyl-[acp]. Octanoyl-[acp] + Malonyl-[acyl-carrier protein] <=> 3-Oxodecanoyl-[acp] + CO2 + Acyl-carrier protein (R04960, EC 2.3.1.179, 2.3.1.41). Catalysed by 3-oxoacyl-[acyl-carrier-protein] synthase I: AV939_12440; 3-oxoacyl-[acyl-carrier-protein] synthase II: AV939_07000.
14) 3-Oxodecanoyl-[acp] => (3R)-3-Hydroxydecanoyl-[acyl-carrier protein]. (3R)-3-Hydroxydecanoyl-[acyl-carrier protein] + NADP+ <=> 3-Oxodecanoyl-[acp] + NADPH (R04534, EC 1.1.1.100). Catalysed by 3-oxoacyl-[acyl-carrier protein] reductase: AV939_06860, fabG, AV939_10065, AV939_14090, AV939_16550.
15) (3R)-3-Hydroxydecanoyl-[acyl-carrier protein] => trans-Dec-2-enoyl-[acp]. (3R)-3-Hydroxydecanoyl-[acyl-carrier protein] <=> trans-Dec-2-enoyl-[acp] + H2O (R04535, EC 4.2.1.59). Catalysed by 3-hydroxyacyl-[acyl-carrier protein] dehydratase / trans-2-decenoyl-[acyl-carrier protein] isomerase: AV939_05390; 3-hydroxyacyl-[acyl-carrier-protein] dehydratase: AV939_05090.
16) trans-Dec-2-enoyl-[acp] => Decanoyl-[acp]. Decanoyl-[acp] + NAD+ <=> trans-Dec-2-enoyl-[acp] + NADH + H+ (R04961, EC 1.3.1.9). Catalysed by enoyl-[acyl-carrier protein] reductase / trans-2-enoyl-CoA reductase (NAD+): AV939_17160.
17) Decanoyl-[acp] + Malonyl-[acyl-carrier protein] => 3-Oxododecanoyl-[acp]. Decanoyl-[acp] + Malonyl-[acyl-carrier protein] <=> 3-Oxododecanoyl-[acp] + CO2 + Acyl-carrier protein (R04963, EC 2.3.1.179, 2.3.1.41). Catalysed by 3-oxoacyl-[acyl-carrier-protein] synthase I: AV939_12440; 3-oxoacyl-[acyl-carrier-protein] synthase II: AV939_07000.
18) 3-Oxododecanoyl-[acp] => (3R)-3-Hydroxydodecanoyl-[acyl-carrier protein]. (3R)-3-Hydroxydodecanoyl-[acyl-carrier protein] + NADP+ <=> 3-Oxododecanoyl-[acp] + NADPH + H+ (R04964, EC 1.1.1.100). Catalysed by 3-oxoacyl-[acyl-carrier protein] reductase: AV939_06860, fabG, AV939_10065, AV939_14090, AV939_16550.
19) (3R)-3-Hydroxydodecanoyl-[acyl-carrier protein] => trans-Dodec-2-enoyl-[acp]. (3R)-3-Hydroxydodecanoyl-[acyl-carrier protein] <=> trans-Dodec-2-enoyl-[acp] + H2O (R04965, EC 4.2.1.59). Catalysed by 3-hydroxyacyl-[acyl-carrier protein] dehydratase / trans-2-decenoyl-[acyl-carrier protein] isomerase: AV939_05390; 3-hydroxyacyl-[acyl-carrier-protein] dehydratase: AV939_05090.
20) trans-Dodec-2-enoyl-[acp] => Dodecanoyl-[acyl-carrier protein]. Dodecanoyl-[acyl-carrier protein] + NAD+ <=> trans-Dodec-2-enoyl-[acp] + NADH + H+ (R04724, EC 1.3.1.9). Catalysed by enoyl-[acyl-carrier protein] reductase / trans-2-enoyl-CoA reductase (NAD+): AV939_17160.
21) Dodecanoyl-[acyl-carrier protein] + Malonyl-[acyl-carrier protein] => 3-Oxotetradecanoyl-[acp]. Dodecanoyl-[acyl-carrier protein] + Malonyl-[acyl-carrier protein] <=> 3-Oxotetradecanoyl-[acp] + CO2 + Acyl-carrier protein (R04726, EC 2.3.1.179, 2.3.1.41). Catalysed by 3-oxoacyl-[acyl-carrier-protein] synthase I: AV939_12440; 3-oxoacyl-[acyl-carrier-protein] synthase II: AV939_07000.
22) 3-Oxotetradecanoyl-[acp] => (3R)-3-Hydroxytetradecanoyl-[acyl-carrier protein]. (3R)-3-Hydroxytetradecanoyl-[acyl-carrier protein] + NADP+ <=> 3-Oxotetradecanoyl-[acp] + NADPH + H+ (R04566, EC 1.1.1.100). Catalysed by 3-oxoacyl-[acyl-carrier protein] reductase: AV939_06860, fabG, AV939_10065, AV939_14090, AV939_16550.
23) (3R)-3-Hydroxytetradecanoyl-[acyl-carrier protein] => trans-Tetradec-2-enoyl-[acp]. (3R)-3-Hydroxytetradecanoyl-[acyl-carrier protein] <=> trans-Tetradec-2-enoyl-[acp] + H2O (R04568, EC 4.2.1.59). Catalysed by 3-hydroxyacyl-[acyl-carrier protein] dehydratase / trans-2-decenoyl-[acyl-carrier protein] isomerase: AV939_05390; 3-hydroxyacyl-[acyl-carrier-protein] dehydratase: AV939_05090.
24) trans-Tetradec-2-enoyl-[acp] => Tetradecanoyl-[acp]. Tetradecanoyl-[acp] + NAD+ <=> trans-Tetradec-2-enoyl-[acp] + NADH + H+ (R04966, EC 1.3.1.9). Catalysed by enoyl-[acyl-carrier protein] reductase / trans-2-enoyl-CoA reductase (NAD+): AV939_17160.
25) Tetradecanoyl-[acp] + Malonyl-[acyl-carrier protein] => 3-Oxohexadecanoyl-[acp]. Tetradecanoyl-[acp] + Malonyl-[acyl-carrier protein] <=> 3-Oxohexadecanoyl-[acp] + CO2 + Acyl-carrier protein (R04968, EC 2.3.1.179, 2.3.1.41). Catalysed by 3-oxoacyl-[acyl-carrier-protein] synthase I: AV939_12440; 3-oxoacyl-[acyl-carrier-protein] synthase II: AV939_07000.
26) 3-Oxohexadecanoyl-[acp] => (3R)-3-Hydroxypalmitoyl-[acyl-carrier protein]. (3R)-3-Hydroxypalmitoyl-[acyl-carrier protein] + NADP+ <=> 3-Oxohexadecanoyl-[acp] + NADPH + H+ (R04543, EC 1.1.1.100). Catalysed by 3-oxoacyl-[acyl-carrier protein] reductase: AV939_06860, fabG, AV939_10065, AV939_14090, AV939_16550.
27) (3R)-3-Hydroxypalmitoyl-[acyl-carrier protein] => trans-Hexadec-2-enoyl-[acp]. (3R)-3-Hydroxypalmitoyl-[acyl-carrier protein] <=> trans-Hexadec-2-enoyl-[acp] + H2O (R04544, EC 4.2.1.59). Catalysed by 3-hydroxyacyl-[acyl-carrier protein] dehydratase / trans-2-decenoyl-[acyl-carrier protein] isomerase: AV939_05390; 3-hydroxyacyl-[acyl-carrier-protein] dehydratase: AV939_05090.
28) trans-Hexadec-2-enoyl-[acp] => Hexadecanoyl-[acp]. Hexadecanoyl-[acp] + NAD+ <=> trans-Hexadec-2-enoyl-[acp] + NADH + H+ (R04969, EC 1.3.1.9). Catalysed by enoyl-[acyl-carrier protein] reductase / trans-2-enoyl-CoA reductase (NAD+): AV939_17160.

beta-Oxidation (module M00087, complete in this genome):
1) Palmitoyl-CoA => trans-Hexadec-2-enoyl-CoA. Palmitoyl-CoA + FAD <=> trans-Hexadec-2-enoyl-CoA + FADH2 (R01279, EC 1.3.8.7, 1.3.99.-). Catalysed by acyl-CoA dehydrogenase: AV939_00655, AV939_02855; acyl-CoA dehydrogenase: fadE (AV939_06060), AV939_13930.
2) trans-Hexadec-2-enoyl-CoA <=> (S)-3-Hydroxyhexadecanoyl-CoA. (S)-3-Hydroxyhexadecanoyl-CoA <=> trans-Hexadec-2-enoyl-CoA + H2O (R04738, EC 4.2.1.17). Catalysed by 3-hydroxyacyl-CoA dehydrogenase / enoyl-CoA hydratase / 3-hydroxybutyryl-CoA epimerase: fadJ (AV939_09065); 3-hydroxyacyl-CoA dehydrogenase / enoyl-CoA hydratase / 3-hydroxybutyryl-CoA epimerase / enoyl-CoA isomerase: fadB (AV939_02995).
3) (S)-3-Hydroxyhexadecanoyl-CoA <=> 3-Oxopalmitoyl-CoA. (S)-3-Hydroxyhexadecanoyl-CoA + NAD+ <=> 3-Oxopalmitoyl-CoA + NADH + H+ (R04737, EC 1.1.1.35). Catalysed by 3-hydroxyacyl-CoA dehydrogenase / enoyl-CoA hydratase / 3-hydroxybutyryl-CoA epimerase: fadJ; 3-hydroxyacyl-CoA dehydrogenase / enoyl-CoA hydratase / 3-hydroxybutyryl-CoA epimerase / enoyl-CoA isomerase: fadB; 3-hydroxyacyl-CoA dehydrogenase: AV939_02820.
4) 3-Oxopalmitoyl-CoA <=> Tetradecanoyl-CoA + Acetyl-CoA. Tetradecanoyl-CoA + Acetyl-CoA <=> CoA + 3-Oxopalmitoyl-CoA (R03991, EC 2.3.1.16). Catalysed by acetyl-CoA acyltransferase: AV939_02815, fadA (AV939_02990), AV939_09070.
5) Tetradecanoyl-CoA => trans-Tetradec-2-enoyl-CoA. Tetradecanoyl-CoA + FAD <=> trans-Tetradec-2-enoyl-CoA + FADH2 (R03990, EC 1.3.8.7, 1.3.99.-). Catalysed by acyl-CoA dehydrogenase: AV939_00655, AV939_02855; acyl-CoA dehydrogenase: fadE, AV939_13930.
6) trans-Tetradec-2-enoyl-CoA <=> (S)-3-Hydroxytetradecanoyl-CoA. (S)-3-Hydroxytetradecanoyl-CoA <=> trans-Tetradec-2-enoyl-CoA + H2O (R04740, EC 4.2.1.17). Catalysed by 3-hydroxyacyl-CoA dehydrogenase / enoyl-CoA hydratase / 3-hydroxybutyryl-CoA epimerase: fadJ; 3-hydroxyacyl-CoA dehydrogenase / enoyl-CoA hydratase / 3-hydroxybutyryl-CoA epimerase / enoyl-CoA isomerase: fadB.
7) (S)-3-Hydroxytetradecanoyl-CoA <=> 3-Oxotetradecanoyl-CoA. (S)-3-Hydroxytetradecanoyl-CoA + NAD+ <=> 3-Oxotetradecanoyl-CoA + NADH (R04739, EC 1.1.1.35). Catalysed by 3-hydroxyacyl-CoA dehydrogenase / enoyl-CoA hydratase / 3-hydroxybutyryl-CoA epimerase: fadJ; 3-hydroxyacyl-CoA dehydrogenase / enoyl-CoA hydratase / 3-hydroxybutyryl-CoA epimerase / enoyl-CoA isomerase: fadB; 3-hydroxyacyl-CoA dehydrogenase: AV939_02820.
8) 3-Oxotetradecanoyl-CoA <=> Lauroyl-CoA + Acetyl-CoA. Lauroyl-CoA + Acetyl-CoA <=> CoA + 3-Oxotetradecanoyl-CoA (R03858, EC 2.3.1.16). Catalysed by acetyl-CoA acyltransferase: AV939_02815, fadA, AV939_09070.
9) Lauroyl-CoA => 2-trans-Dodecenoyl-CoA. Lauroyl-CoA + FAD <=> 2-trans-Dodecenoyl-CoA + FADH2 (R03857, EC 1.3.8.7, 1.3.99.-). Catalysed by acyl-CoA dehydrogenase: AV939_00655, AV939_02855; acyl-CoA dehydrogenase: fadE, AV939_13930.
10) 2-trans-Dodecenoyl-CoA <=> (S)-3-Hydroxydodecanoyl-CoA. (S)-3-Hydroxydodecanoyl-CoA <=> 2-trans-Dodecenoyl-CoA + H2O (R04170, EC 4.2.1.17). Catalysed by 3-hydroxyacyl-CoA dehydrogenase / enoyl-CoA hydratase / 3-hydroxybutyryl-CoA epimerase: fadJ; 3-hydroxyacyl-CoA dehydrogenase / enoyl-CoA hydratase / 3-hydroxybutyryl-CoA epimerase / enoyl-CoA isomerase: fadB.
11) (S)-3-Hydroxydodecanoyl-CoA <=> 3-Oxododecanoyl-CoA. (S)-3-Hydroxydodecanoyl-CoA + NAD+ <=> 3-Oxododecanoyl-CoA + NADH + H+ (R04741, EC 1.1.1.35). Catalysed by 3-hydroxyacyl-CoA dehydrogenase / enoyl-CoA hydratase / 3-hydroxybutyryl-CoA epimerase: fadJ; 3-hydroxyacyl-CoA dehydrogenase / enoyl-CoA hydratase / 3-hydroxybutyryl-CoA epimerase / enoyl-CoA isomerase: fadB; 3-hydroxyacyl-CoA dehydrogenase: AV939_02820.
12) 3-Oxododecanoyl-CoA <=> Decanoyl-CoA + Acetyl-CoA. Decanoyl-CoA + Acetyl-CoA <=> CoA + 3-Oxododecanoyl-CoA (R04742, EC 2.3.1.16). Catalysed by acetyl-CoA acyltransferase: AV939_02815, fadA, AV939_09070.
13) Decanoyl-CoA => trans-Dec-2-enoyl-CoA. Decanoyl-CoA + FAD <=> trans-Dec-2-enoyl-CoA + FADH2 (R04754, EC 1.3.8.7, 1.3.99.-). Catalysed by acyl-CoA dehydrogenase: AV939_00655, AV939_02855; acyl-CoA dehydrogenase: fadE, AV939_13930.
14) trans-Dec-2-enoyl-CoA <=> (S)-Hydroxydecanoyl-CoA. (S)-Hydroxydecanoyl-CoA <=> trans-Dec-2-enoyl-CoA + H2O (R04744, EC 4.2.1.17). Catalysed by 3-hydroxyacyl-CoA dehydrogenase / enoyl-CoA hydratase / 3-hydroxybutyryl-CoA epimerase: fadJ; 3-hydroxyacyl-CoA dehydrogenase / enoyl-CoA hydratase / 3-hydroxybutyryl-CoA epimerase / enoyl-CoA isomerase: fadB.
15) (S)-Hydroxydecanoyl-CoA <=> 3-Oxodecanoyl-CoA. (S)-Hydroxydecanoyl-CoA + NAD+ <=> 3-Oxodecanoyl-CoA + NADH + H+ (R04743, EC 1.1.1.35). Catalysed by 3-hydroxyacyl-CoA dehydrogenase: AV939_02820.
16) 3-Oxodecanoyl-CoA <=> Octanoyl-CoA + Acetyl-CoA. Octanoyl-CoA + Acetyl-CoA <=> CoA + 3-Oxodecanoyl-CoA (R03778, EC 2.3.1.16). Catalysed by acetyl-CoA acyltransferase: AV939_02815, fadA, AV939_09070.
17) Octanoyl-CoA => trans-Oct-2-enoyl-CoA. Octanoyl-CoA + FAD <=> trans-Oct-2-enoyl-CoA + FADH2 (R03777, EC 1.3.8.7, 1.3.99.-). Catalysed by acyl-CoA dehydrogenase: AV939_00655, AV939_02855; acyl-CoA dehydrogenase: fadE, AV939_13930.
18) trans-Oct-2-enoyl-CoA <=> (S)-3-Hydroxyoctanoyl-CoA. (S)-3-Hydroxyoctanoyl-CoA <=> trans-Oct-2-enoyl-CoA + H2O (R04746, EC 4.2.1.17). Catalysed by 3-hydroxyacyl-CoA dehydrogenase / enoyl-CoA hydratase / 3-hydroxybutyryl-CoA epimerase: fadJ; 3-hydroxyacyl-CoA dehydrogenase / enoyl-CoA hydratase / 3-hydroxybutyryl-CoA epimerase / enoyl-CoA isomerase: fadB.
19) (S)-3-Hydroxyoctanoyl-CoA <=> 3-Oxooctanoyl-CoA. (S)-3-Hydroxyoctanoyl-CoA + NAD+ <=> 3-Oxooctanoyl-CoA + NADH + H+ (R04745, EC 1.1.1.35). Catalysed by 3-hydroxyacyl-CoA dehydrogenase / enoyl-CoA hydratase / 3-hydroxybutyryl-CoA epimerase: fadJ; 3-hydroxyacyl-CoA dehydrogenase / enoyl-CoA hydratase / 3-hydroxybutyryl-CoA epimerase / enoyl-CoA isomerase: fadB; 3-hydroxyacyl-CoA dehydrogenase: AV939_02820.
20) 3-Oxooctanoyl-CoA <=> Hexanoyl-CoA + Acetyl-CoA. Hexanoyl-CoA + Acetyl-CoA <=> CoA + 3-Oxooctanoyl-CoA (R04747, EC 2.3.1.16). Catalysed by acetyl-CoA acyltransferase: AV939_02815, fadA, AV939_09070.
21) Hexanoyl-CoA => trans-Hex-2-enoyl-CoA. Hexanoyl-CoA + FAD <=> trans-Hex-2-enoyl-CoA + FADH2 (R04751, EC 1.3.8.7, 1.3.99.-). Catalysed by acyl-CoA dehydrogenase: AV939_00655, AV939_02855; acyl-CoA dehydrogenase: fadE, AV939_13930.
22) trans-Hex-2-enoyl-CoA <=> (S)-Hydroxyhexanoyl-CoA. (S)-Hydroxyhexanoyl-CoA <=> trans-Hex-2-enoyl-CoA + H2O (R04749, EC 4.2.1.17). Catalysed by 3-hydroxyacyl-CoA dehydrogenase / enoyl-CoA hydratase / 3-hydroxybutyryl-CoA epimerase: fadJ; 3-hydroxyacyl-CoA dehydrogenase / enoyl-CoA hydratase / 3-hydroxybutyryl-CoA epimerase / enoyl-CoA isomerase: fadB.
23) (S)-Hydroxyhexanoyl-CoA <=> 3-Oxohexanoyl-CoA. (S)-Hydroxyhexanoyl-CoA + NAD+ <=> 3-Oxohexanoyl-CoA + NADH + H+ (R04748, EC 1.1.1.35). Catalysed by 3-hydroxyacyl-CoA dehydrogenase / enoyl-CoA hydratase / 3-hydroxybutyryl-CoA epimerase: fadJ; 3-hydroxyacyl-CoA dehydrogenase / enoyl-CoA hydratase / 3-hydroxybutyryl-CoA epimerase / enoyl-CoA isomerase: fadB; 3-hydroxyacyl-CoA dehydrogenase: AV939_02820.
24) 3-Oxohexanoyl-CoA <=> Butanoyl-CoA + Acetyl-CoA. Acetyl-CoA + Butanoyl-CoA <=> CoA + 3-Oxohexanoyl-CoA (R01177, EC 2.3.1.16, 2.3.1.9). Catalysed by acetyl-CoA C-acetyltransferase: AV939_02815, AV939_07280; acetyl-CoA acyltransferase: AV939_02815, fadA, AV939_09070.
25) Butanoyl-CoA <=> Crotonoyl-CoA. Butanoyl-CoA + FAD <=> FADH2 + Crotonoyl-CoA (R01175, EC 1.3.8.7, 1.3.99.-). Catalysed by acyl-CoA dehydrogenase: AV939_00655, AV939_02855; acyl-CoA dehydrogenase: fadE, AV939_13930.
26) Crotonoyl-CoA <=> (S)-3-Hydroxybutanoyl-CoA. (S)-3-Hydroxybutanoyl-CoA <=> Crotonoyl-CoA + H2O (R03026, EC 4.2.1.17). Catalysed by 3-hydroxyacyl-CoA dehydrogenase / enoyl-CoA hydratase / 3-hydroxybutyryl-CoA epimerase: fadJ; 3-hydroxyacyl-CoA dehydrogenase / enoyl-CoA hydratase / 3-hydroxybutyryl-CoA epimerase / enoyl-CoA isomerase: fadB.
27) (S)-3-Hydroxybutanoyl-CoA <=> Acetoacetyl-CoA. (S)-3-Hydroxybutanoyl-CoA + NAD+ <=> Acetoacetyl-CoA + NADH + H+ (R01975, EC 1.1.1.35). Catalysed by 3-hydroxyacyl-CoA dehydrogenase / enoyl-CoA hydratase / 3-hydroxybutyryl-CoA epimerase: fadJ; 3-hydroxyacyl-CoA dehydrogenase / enoyl-CoA hydratase / 3-hydroxybutyryl-CoA epimerase / enoyl-CoA isomerase: fadB; 3-hydroxyacyl-CoA dehydrogenase: AV939_02820.
28) Acetoacetyl-CoA <=> Acetyl-CoA. 2 Acetyl-CoA <=> CoA + Acetoacetyl-CoA (R00238, EC 2.3.1.16, 2.3.1.9). Catalysed by acetyl-CoA C-acetyltransferase: AV939_02815, AV939_07280; acetyl-CoA acyltransferase: AV939_02815, fadA, AV939_09070.

Fatty acid biosynthesis, initiation (module M00082, complete in this genome):
1) Acetyl-CoA => Malonyl-CoA. ATP + Acetyl-CoA + HCO3- <=> ADP + Orthophosphate + Malonyl-CoA (R00742, EC 6.4.1.2). Catalysed by acetyl-CoA carboxylase, biotin carboxylase subunit: AV939_19145; acetyl-CoA carboxylase carboxyl transferase subunit alpha: AV939_05115; acetyl-CoA carboxylase carboxyl transferase subunit beta: AV939_12405; acetyl-CoA carboxylase biotin carboxyl carrier protein: AV939_19140.
2) Malonyl-CoA => Malonyl-[acyl-carrier protein]. Malonyl-CoA + Acyl-carrier protein <=> CoA + Malonyl-[acyl-carrier protein] (R01626, EC 2.3.1.39). Catalysed by [acyl-carrier-protein] S-malonyltransferase: AV939_07015.
3) From the substrate of step 1: Acetyl-CoA => Acetyl-[acyl-carrier protein]. Reaction R01624. No gene is listed for this step.
4) Acetyl-[acyl-carrier protein] + Malonyl-[acyl-carrier protein] => Acetoacetyl-[acp]. Reaction R04355 (AV939_12440, AV939_07000), as in step 1 of module M00083.
* Alternative to steps 3-4: Acetyl-CoA + Malonyl-[acyl-carrier protein] => Acetoacetyl-[acp]. Acetyl-CoA + Malonyl-[acyl-carrier protein] <=> Acetoacetyl-[acp] + CoA + CO2 (R10707, EC 2.3.1.180). Catalysed by 3-oxoacyl-[acyl-carrier-protein] synthase III: AV939_07020.

Further reactions:
* Hexadecanoic acid => Palmitoyl-CoA. ATP + Hexadecanoic acid + CoA <=> AMP + Palmitoyl-CoA + Diphosphate (R01280, EC 6.2.1.3). Catalysed by long-chain-fatty-acid---CoA ligase: AV939_03910, AV939_11480, AV939_12640.
* Hexadecanoyl-[acp] => 3-Oxostearoyl-[acp]. Hexadecanoyl-[acp] + Malonyl-[acyl-carrier protein] <=> 3-Oxostearoyl-[acp] + Acyl-carrier protein + CO2 (R07762, EC 2.3.1.179, 2.3.1.41). Catalysed by 3-oxoacyl-[acyl-carrier-protein] synthase I: AV939_12440; 3-oxoacyl-[acyl-carrier-protein] synthase II: AV939_07000.
* 3-Oxostearoyl-[acp] => (3R)-3-Hydroxyoctadecanoyl-[acyl-carrier protein]. 3-Oxostearoyl-[acp] + NADPH + H+ <=> (3R)-3-Hydroxyoctadecanoyl-[acyl-carrier protein] + NADP+ (R07763, EC 1.1.1.100). Catalysed by 3-oxoacyl-[acyl-carrier protein] reductase: AV939_06860, fabG, AV939_10065, AV939_14090, AV939_16550.
* (3R)-3-Hydroxyoctadecanoyl-[acyl-carrier protein] => (2E)-Octadecenoyl-[acp]. (3R)-3-Hydroxyoctadecanoyl-[acyl-carrier protein] <=> (2E)-Octadecenoyl-[acp] + H2O (R07764, EC 2.3.1.-, 4.2.1.-). Catalysed by 3-hydroxyacyl-[acyl-carrier-protein] dehydratase: AV939_05090.
* Links Stearoyl-CoA and Oleoyl-CoA. Stearoyl-CoA + 2 Ferrocytochrome b5 + Oxygen + 2 H+ <=> Oleoyl-CoA + 2 Ferricytochrome b5 + 2 H2O (R02222, EC 1.14.19.1). Catalysed by stearoyl-CoA desaturase (Delta-9 desaturase): AV939_16805.
* Links Stearoyl-CoA and Oleoyl-CoA. Stearoyl-CoA + NADPH + H+ + Oxygen <=> Oleoyl-CoA + NADP+ + 2 H2O (R12048, EC 1.14.19.-). Catalysed by NADPH-dependent stearoyl-CoA 9-desaturase: AV939_12505; stearoyl-CoA 9-desaturase NADPH oxidoreductase: AV939_12500.

Modules complete in this genome:
* beta-Oxidation, acyl-CoA synthesis (M00086)
* Fatty acid biosynthesis, initiation (M00082)
* Fatty acid biosynthesis, elongation (M00083)
* beta-Oxidation (M00087)
